# Acarbose and validamycin biosynthesis - Streptococcus suis ST1 (serotype 1)
KEGG pathway srp00525
Organism: Streptococcus suis ST1 (serotype 1) (Prokaryotes > Bacteria > Bacilli > Streptococcus)
Projected from a reference pathway through KEGG orthologs, so not all of it need apply to this organism.
Class: Metabolism > Biosynthesis of other secondary metabolites

Reactions
D-Glucose 1-phosphate => dTDP-glucose. dTTP + D-Glucose 1-phosphate <=> Diphosphate + dTDP-glucose (R02328, EC 2.7.7.24). Catalysed by glucose-1-phosphate thymidylyltransferase: rmlA (SSUST1_0663).
dTDP-glucose => dTDP-4-oxo-6-deoxy-D-glucose. dTDP-glucose <=> dTDP-4-oxo-6-deoxy-D-glucose + H2O (R06513, EC 4.2.1.46). Catalysed by dTDP-glucose 4,6-dehydratase: SSUST1_0666.
